AGORA2 Helicobacter pylori Hp P 25d: Fructose and mannose metabolism
Organism: Helicobacter pylori Hp P 25d
8 reactions and 10 genes.
Reactions are grouped by the subsystem they have in other AGORA2 strains.

- D-Fructose 1-phosphate <=> Dihydroxyacetone phosphate + D-Glyceraldehyde in the cytoplasm. D-Fructose 1-Phosphate D-Glyceraldehyde-3-Phosphate-Lyase (EC 4.1.2.13), encoded by AYS40_RS01940.
- GDP + proton + D-Mannose 1-phosphate => GDP-alpha-D-mannose(2-) + hydrogenphosphate in the cytoplasm. Mannose-1-Phosphate Guanylyltransferase (GDP) (EC 2.7.7.22), encoded by AYS40_RS01265 or AYS40_RS01265.
- GDP-alpha-D-mannose(2-) => GDP-4-dehydro-6-deoxy-alpha-D-mannose(2-) + Water in the cytoplasm. GDP-D-Mannose Dehydratase (EC 4.2.1.47), encoded by AYS40_RS01270 or WP_000659872.1.
- GDP-4-dehydro-6-deoxy-alpha-D-mannose(2-) + proton + Nicotinamide adenine dinucleotide phosphate - reduced => GDP-L-fucose(2-) + Nicotinamide adenine dinucleotide phosphate in the cytoplasm. GDP-L-Fucose Synthase (EC 1.1.1.271), encoded by AYS40_RS01275.
- D-Mannose 1-phosphate <=> D-Mannose 6-phosphate in the cytoplasm. Phosphomannomutase (EC 5.4.2.8), encoded by AYS40_RS02645.
- D-Mannose 6-phosphate <=> D-Fructose 6-phosphate in the cytoplasm. Mannose-6-Phosphate Isomerase (EC 5.3.1.8), encoded by AYS40_RS01265.
- Water + Nicotinamide adenine dinucleotide + Salicylaldehyde <=> 2 proton + Nicotinamide adenine dinucleotide - reduced + Salicylic acid, o-Hydroxybenzoic acid in the cytoplasm. salicylaldehyde:NAD+ oxidoreductase, encoded by WP_000860904.1 or AYS40_RS03115.
- D-glucose <=> D-Fructose in the cytoplasm. xylose isomerase (EC 5.3.1.5), encoded by WP_000957563.1 or AYS40_RS03225.